# Propanoate metabolism - Kosakonia sp. SMBL-WEM22
KEGG pathway kob00640
Organism: Kosakonia sp. SMBL-WEM22 (Prokaryotes > Bacteria > Enterobacteria > Kosakonia)
Projected from a reference pathway through KEGG orthologs, so not all of it need apply to this organism.
Class: Metabolism > Carbohydrate metabolism

Reactions:
- Propenoyl-CoA <=> 3-Hydroxypropionyl-CoA. 3-Hydroxypropionyl-CoA <=> Propenoyl-CoA + H2O (R03045, EC 4.2.1.17). Catalysed by 3-hydroxyacyl-CoA dehydrogenase / enoyl-CoA hydratase / 3-hydroxybutyryl-CoA epimerase: fadJ (HF650_16415); 3-hydroxyacyl-CoA dehydrogenase / enoyl-CoA hydratase / 3-hydroxybutyryl-CoA epimerase / enoyl-CoA isomerase: fadB (HF650_23160).
- (Z)-But-2-ene-1,2,3-tricarboxylate <=> (2S,3R)-3-Hydroxybutane-1,2,3-tricarboxylate. (2S,3R)-3-Hydroxybutane-1,2,3-tricarboxylate <=> (Z)-But-2-ene-1,2,3-tricarboxylate + H2O (R04425, EC 4.2.1.99). Catalysed by aconitate hydratase 2 / 2-methylisocitrate dehydratase: acnB (HF650_04370).
- Propanoyl-CoA <=> Propionyladenylate. Propionyladenylate + CoA <=> AMP + Propanoyl-CoA (R00926, EC 6.2.1.1). Catalysed by acetyl-CoA synthetase: acs (HF650_01795).
- Propionyladenylate <=> Propanoate. ATP + Propanoate <=> Diphosphate + Propionyladenylate (R01354, EC 6.2.1.1). Catalysed by acetyl-CoA synthetase: acs.
- Propanoyl phosphate <=> Propanoyl-CoA. Propanoyl-CoA + Orthophosphate <=> Propanoyl phosphate + CoA (R00921, EC 2.3.1.8). Catalysed by phosphate acetyltransferase: pta (HF650_16230).
- 2-Oxobutanoate <=> Propanoyl-CoA. 2-Oxobutanoate + CoA <=> Propanoyl-CoA + Formate (R06987, EC 2.3.1.54). Catalysed by formate C-acetyltransferase: pflB (HF650_08510).
- Enzyme N6-(dihydrolipoyl)lysine => Enzyme N6-(lipoyl)lysine. Enzyme N6-(dihydrolipoyl)lysine + NAD+ <=> Enzyme N6-(lipoyl)lysine + NADH + H+ (R07618, EC 1.8.1.4). Catalysed by dihydrolipoyl dehydrogenase: lpdA (HF650_04355), lpdA (HF650_05835).
- Propanoate <=> Propanoyl phosphate. ATP + Propanoate <=> ADP + Propanoyl phosphate (R01353, EC 2.7.2.1). Catalysed by acetate kinase: ackA (HF650_16225).
- Propenoyl-CoA => Propanoyl-CoA. Propanoyl-CoA + NADP+ <=> Propenoyl-CoA + NADPH + H+ (R00919, EC 1.3.1.-). Catalysed by acrylyl-CoA reductase (NADPH): HF650_15020.
- beta-Alanine <=> 3-Oxopropanoate. beta-Alanine + 2-Oxoglutarate <=> 3-Oxopropanoate + L-Glutamate (R00908, EC 2.6.1.19). Catalysed by 4-aminobutyrate aminotransferase: HF650_22265.
- Acetyl-CoA => Malonyl-CoA. ATP + Acetyl-CoA + HCO3- <=> ADP + Orthophosphate + Malonyl-CoA (R00742, EC 6.4.1.2). Catalysed by acetyl-CoA carboxylase, biotin carboxylase subunit: accC (HF650_21475); acetyl-CoA carboxylase carboxyl transferase subunit alpha: accA (HF650_04665); acetyl-CoA carboxylase carboxyl transferase subunit beta: accD (HF650_16330); acetyl-CoA carboxylase biotin carboxyl carrier protein: accB (HF650_21470).
- Succinate <=> Succinyl-CoA. ATP + Succinate + CoA <=> ADP + Orthophosphate + Succinyl-CoA (R00405, EC 6.2.1.5). Catalysed by succinyl-CoA synthetase alpha subunit: sucD (HF650_07345); succinyl-CoA synthetase beta subunit: sucC (HF650_07340).
- 2-Hydroxybutanoic acid <=> 2-Oxobutanoate. 2-Hydroxybutanoic acid + NAD+ <=> 2-Oxobutanoate + NADH + H+ (R01000, EC 1.1.1.27). Catalysed by L-lactate dehydrogenase: HF650_11100.
- Glycerone phosphate => Methylglyoxal. Glycerone phosphate <=> Methylglyoxal + Orthophosphate (R01016, EC 4.2.3.3). Catalysed by methylglyoxal synthase: mgsA (HF650_08775).
- Methylglyoxal => Hydroxyacetone. Methylglyoxal + NADPH + H+ <=> Hydroxyacetone + NADP+ (R02528, EC 1.1.1.-). Catalysed by NADP-dependent alcohol dehydrogenase: yqhD (HF650_20485).
